MGYG000311580.gff (ParkinsonLab/ChickenGIT_modeling): cis-genanyl-CoA degradation
Organism: an organism or community that the file does not name
3 reactions.

reaction | equation | compartment | EC | gene rule | PMID
rxn00175_c0: Acetate:CoA ligase (AMP-forming) | ATP + CoA + Acetate => H+ + AMP + PPi + Acetyl-CoA | cytosol | 6.2.1.1 | - | -
rxn00226_c0: ATP:acetate adenylyltransferase | ATP + Acetate => PPi + Acetyl adenylate | cytosol | 6.2.1.1 | - | -
rxn00176_c0: acetyl adenylate:CoA acetyltransferase | CoA + Acetyl adenylate => H+ + AMP + Acetyl-CoA | cytosol | 6.2.1.1 | - | -